AGORA2 Streptococcus agalactiae ILRI112: Glutamate metabolism
Organism: Streptococcus agalactiae ILRI112
5 reactions and 4 genes.

- D-Glutamate ⇌ L-glutamate in the cytosol. glutamate racemase (EC 5.1.1.3), encoded by 1318615.3.1556.peg.
- 2-Oxoglutarate + L-alanine ⇌ L-glutamate + Pyruvate in the cytosol. L-Alanine Transaminase (EC 2.6.1.2), encoded by 1318615.3.1633.peg.
- ATP + L-glutamate + Ammonium → ADP + L-glutamine + H+ + phosphate in the cytosol. Glutamine Synthetase (EC 6.3.1.2), encoded by 1318615.3.1724_18.peg.
- L-glutamate + H2O + NADP+ ⇌ 2-Oxoglutarate + H+ + NADPH + Ammonium in the cytosol. glutamate dehydrogenase (NADP) (EC 1.4.1.4), encoded by 1318615.3.1287_8.peg.
- 1-Pyrroline-5-carboxylate + 2 H2O + NAD+ → L-glutamate + H+ + NADH in the cytosol. 1-pyrroline-5-carboxylate dehydrogenase (EC 1.5.1.12), no gene assigned.